1309.331 (emmamglass/Bacterial_Pathogens_GENRE_Database): Pentose and glucuronate interconversions
Organism: Streptococcus mutans
6 reactions and 6 genes.
The model file names no subsystems; reactions are grouped by the subsystem or pathway that their identifiers have in BiGG, VMH, KEGG or MetaCyc, so a group may be only a fragment of its pathway.
Gene identifiers with a prefix, such as smut:SMUGS5_01100, appear to be sequence matches in KEGG and can belong to other species.

- L-ribulose-5-phosphate <-> D-Xylulose5-phosphate in the cytosol. L-ribulose-5-phosphate 4-epimerase (EC 5.1.3.4), encoded by smut:SMUGS5_01100.
- 3-keto-L-gulonate-6-phosphate + H+ -> L-Xylulose 5-phosphate + CO2 in the cytosol. 3-dehydro-L-gulonate-6-phosphate carboxy-lyase (EC 4.1.1.85), encoded by smc:SmuNN2025_1692.
- L-ribulose-5-phosphate <-> L-Xylulose 5-phosphate in the cytosol. Ribulose Phosphate 3 Epimerase (EC 5.-.-.-, 5.1.3.1, 5.1.3.22), encoded by smc:SmuNN2025_1691.
- UTP + Glucose-1-phosphate <-> PPi + UDP-glucose in the cytosol. GALU (EC 2.7.7.9), encoded by smu:SMU_322c.
- Pectin + H2O <-> Methanol + Pectate in the cytosol. Pectin pectylhydrolase (EC 3.1.1.11), encoded by rup:DTQ70_21470.
- D-Altronate + NAD <-> D-Tagaturonate + NADH + H+ in the cytosol. D-Altronate:NAD+ 3-oxidoreductase (EC 1.1.1.58), encoded by sbu:SpiBuddy_3010.

Genes: smut:SMUGS5_01100, smc:SmuNN2025_1692, smu:SMU_322c, smc:SmuNN2025_1691, rup:DTQ70_21470, sbu:SpiBuddy_3010